starch degradation V in an organism or community that the file does not name
Subsystem of L_lactis_310 (DriesClose/Validation-PaRMMoSaHN), a genome-scale metabolic model of an organism or community that the file does not name. It holds 12 reactions and 4 genes.

- Ribose 1-phosphate ⇌ ribose-5-phosphate in the cytosol. D-Ribose 1,5-phosphomutase (EC 5.4.2.7, 2.7.5.6), encoded by MAHDIM_05740. MetaNetX MNXR106810.
- alpha-D-Hexose 1-phosphate ⇌ alpha-D-Hexose 6-phosphate in the cytosol. alpha-D-Hexose 1-phosphate 1,6-phosphomutase (EC 5.4.2.2, 2.7.5.1), no gene assigned. KEGG R03319; MetaNetX MNXR108091.
- Phosphate + Starch → Glucose-1-phosphate + Amylose in the cytosol. 1,4-alpha-D-Glucan:orthophosphate alpha-D-glucosyltransferase (EC 2.4.1.1), encoded by MAHDIM_04265.
- Glucose-1-phosphate ⇌ D-glucose-6-phosphate in the cytosol. alpha-D-Glucose 1-phosphate 1,6-phosphomutase (EC 5.4.2.2, 2.7.5.1), no gene assigned. KEGG R08639; MetaNetX MNXR102548.
- Phosphate + branching glycogen ⇌ Glucose-1-phosphate + glycogen(n-1)branch in the cytosol. glycogen phosphorylase (EC 2.4.1.1), encoded by MAHDIM_04265.
- Glucose-1-phosphate ⇌ beta-D-Glucose 6-phosphate in the cytosol. alpha-D-glucose 1,6-phosphomutase (EC 5.4.2.2, 2.7.5.1), no gene assigned.
- Maltose + Amylotriose ⇌ D-Glucose + Maltotetraose in the cytosol. Amylomaltase (maltotriose) (EC 2.4.1.25, 2.4.1.3), encoded by MAHDIM_08105 or MAHDIM_09455. MetaNetX MNXR95800.
- Maltose + Maltotetraose ⇌ D-Glucose + Maltopentaose in the cytosol. Amylomaltase (maltotetraose) (EC 2.4.1.25, 2.4.1.3), encoded by MAHDIM_08105 or MAHDIM_09455. MetaNetX MNXR95801.
- Maltose + Maltopentaose ⇌ D-Glucose + Maltohexaose in the cytosol. Amylomaltase (maltopentaose) (EC 2.4.1.25, 2.4.1.3), encoded by MAHDIM_08105 or MAHDIM_09455. MetaNetX MNXR95802.
- Maltose + Maltohexaose ⇌ D-Glucose + Maltoheptaose in the cytosol. Amylomaltase (maltohexaose) (EC 2.4.1.25, 2.4.1.3), encoded by MAHDIM_08105 or MAHDIM_09455. MetaNetX MNXR95803.
- Ribose 1-phosphate ⇌ alpha-D-Ribose 5-phosphate in the cytosol. D-Ribose 1,5-phosphomutase (EC 5.4.2.7, 2.7.5.6), encoded by MAHDIM_05740.
- Phosphate + Dextrin → Glucose-1-phosphate + Amylose in the cytosol. R06185 (EC 2.4.1.1), encoded by MAHDIM_04265.